# Cardiolipin Biosynthesis CL(15:0/15:1(9Z)/18:1(9Z)/18:1(9Z)) (SMP0010853, PW011711)

Organism: Saccharomyces cerevisiae
Category: Metabolic

## Description
The biosynthesis of cardiolipin (CL) begins in the endoplasmic reticulum. Glycerone phosphate interacts with an NADPH resulting in the release of NADP and glycerol 3-phosphate. Glycerol 3-phosphate reacts with glycerol-3-phosphate O-acyltransferase resulting in the release of 1-acyl-sn-glycerol 3-phosphate (lysophosphatidic acid or LysoPA). The resulting compound reacts with an acyl-CoA via lysophosphatidate acyltransferase, resulting in the release of a phosphatidic acid (PA or 1,2-diacyl-sn-glycerol 3-phosphate). Phosphatidic acid is transported to the mitochondrial outer membrane. Once in, it gets transported into the mitochondrial inner membrane. The phosphatidic acid reacts with cytidine triphosphate through a phosphatidate cytidyltransferase resulting in the release of a CDP-diacylglycerol (CDP-DG). The resulting compound reacts with a glycerol 3-phosphate through a CDP-diacylglycerol-glycerol-3-phosphate 3-phosphatidyltransferase resulting in the release of cytidine monophosphate and phosphatidylglycerophosphate (PGP). PGP reacts with phosphatidylglycerophosphatase GEP4 resulting in the release of phosphatidylglycerol (PG). PG reacts with a CDP-DG through a cardiolipin synthase resulting in the release of CL and cytidine monophosphate. Cardiolipin remodelling begins with the removal of an acyl chain to form 1-monolysocardiolipin (1-MLCL) via the lipase Cld1p. This is followed by the enzyme Taz1p transferring an acyl chain from a phospholipid (e.g. phosphatidylcholine) to reform cardiolipin.

## Proteins
Glycerol-3-phosphate O-acyltransferase 2 (GPT2, P36148); Glycerol-3-phosphate O-acyltransferase 1 (SCT1, P32784); acyl-CoA:lyso-phospholipid acyltransferase (ALE1, Q08548); Probable 1-acyl-sn-glycerol-3-phosphate acyltransferase (SLC1, P33333); Lipase 4 (TGL4, P36165); Lysophosphatidic acid:oleoyl-CoA acyltransferase 1 (LOA1, Q06508); Lipase 5 (TGL5, Q12043); CDP-diacylglycerol--glycerol-3-phosphate 3-phosphatidyltransferase (PGS1, P25578); Phosphatidate cytidylyltransferase, mitochondrial (TAM41, P53230); Phosphatidylglycerophosphatase GEP4, mitochondrial (GEP4, P38812); Protein UPS1, mitochondrial (UPS1, Q05776); Mitochondrial distribution and morphology protein 34 (MDM34, P53083); Phosphatidate cytidylyltransferase (CDS1, P38221); Mitochondrial distribution and morphology protein 35 (MDM35, O60200); Maintenance of mitochondrial morphology protein 1 (MMM1, P41800); Mitochondrial distribution and morphology protein 10 (MDM10, P18409); Mitochondrial distribution and morphology protein 12 (MDM12, Q92328); Cardiolipin synthase (CMP-forming) (CRD1, Q07560); lipase Cldp1 (CENPK1137D_3078, N1P9W4); transacylase Taz1p (CENPK1137D_1833, N1NWI7)

## Metabolites
(2E)-Hexadecenoyl-CoA; 1-MLCL(0:0/16:0/16:0/16:0); 1-palmitoylglycerol 3-phosphate; 2-MLCL(16:0/16:0/16:0/0:0); CDP-DG(15:0/15:1(9Z)); CDP-DG(18:1(9Z)/18:1(9Z)); CL(15:0/15:1(9Z)/18:1(9Z)/18:1(9Z)); Coenzyme A; Cytidine monophosphate; Cytidine triphosphate; Glycerol 3-phosphate; Glycerone phosphate; Hydrogen Ion; NADP; NADPH; PA(15:0/15:1(9Z)); PG(15:0/15:1(9Z)); PGP(15:0/15:1(9Z)); Palmityl-CoA; Phosphate; Pyrophosphate; Water

## Reactions and transport
1. Hydrogen Ion + Glycerone phosphate + NADPH => NADP + Glycerol 3-phosphate
2. (2E)-Hexadecenoyl-CoA + Glycerol 3-phosphate => Coenzyme A + 1-palmitoylglycerol 3-phosphate; catalysed by Glycerol-3-phosphate O-acyltransferase (GPT2, SCT1)
3. Palmityl-CoA + 1-palmitoylglycerol 3-phosphate => Coenzyme A + PA(15:0/15:1(9Z)); catalysed by oleoyl-CoA: lysophosphatidate acyltransferase (LOA1, ALE1, TGL4, SLC1, TGL5)
4. Transport: PA(15:0/15:1(9Z)) [Mitochondrial Outer Membrane] => PA(15:0/15:1(9Z)) [Inner Membrane]; transporter: Ups1/Mdm35p heterodimer (UPS1, MDM35)
5. Transport: PA(15:0/15:1(9Z)) [Endoplasmic Reticulum] => PA(15:0/15:1(9Z)) [Mitochondrial Outer Membrane]; transporter: ERMES COMPLEX (MMM1, MDM12, MDM10, MDM34)
6. PA(15:0/15:1(9Z)) + Cytidine triphosphate + Hydrogen Ion => CDP-DG(15:0/15:1(9Z)) + Pyrophosphate; catalysed by Phosphatidate cytidylyltransferase (CDS1, TAM41); EC 2.7.7.41
7. CDP-DG(15:0/15:1(9Z)) + Glycerol 3-phosphate => PGP(15:0/15:1(9Z)) + Cytidine monophosphate + Hydrogen Ion; catalysed by CDP-diacylglycerol--glycerol-3-phosphate 3-phosphatidyltransferase (PGS1); EC 2.7.8.5
8. PGP(15:0/15:1(9Z)) + Water => PG(15:0/15:1(9Z)) + Phosphate; catalysed by Phosphatidylglycerophosphatase GEP4, mitochondrial (GEP4); EC 3.1.3.27
9. PG(15:0/15:1(9Z)) + CDP-DG(18:1(9Z)/18:1(9Z)) => Cytidine monophosphate + CL(15:0/15:1(9Z)/18:1(9Z)/18:1(9Z)) + Hydrogen Ion; catalysed by Cardiolipin synthase (CMP-forming) (CRD1); EC 2.7.8.41
10. CL(15:0/15:1(9Z)/18:1(9Z)/18:1(9Z)) => CL(15:0/15:1(9Z)/18:1(9Z)/18:1(9Z)) (the change is not specified)
11. CL(15:0/15:1(9Z)/18:1(9Z)/18:1(9Z)) => 1-MLCL(0:0/16:0/16:0/16:0); catalysed by lipase Cldp1 (CENPK1137D_3078)
12. 1-MLCL(0:0/16:0/16:0/16:0) => 2-MLCL(16:0/16:0/16:0/0:0)
13. 2-MLCL(16:0/16:0/16:0/0:0) => 2-MLCL(16:0/16:0/16:0/0:0) (the change is not specified)
14. 2-MLCL(16:0/16:0/16:0/0:0) => CL(15:0/15:1(9Z)/18:1(9Z)/18:1(9Z)); catalysed by transacylase Taz1p (CENPK1137D_1833)